AGORA2 Escherichia coli 99 0816: Glycolysis/gluconeogenesis
Organism: Escherichia coli 99 0816
38 reactions and 63 genes.

1. 6-phospho-beta-glucosidase (6PHBG), EC 3.2.1.86
   Water + Salicin 6-phosphate → 2-(Hydroxymethyl)phenol + D-Glucose 6-phosphate  (cytosol)
   Genes: WP_001310226.1 or WP_000078748.1 or WP_000110348.1 or BC70_RS07375

2. alpha-D-Glucose 6-phosphate ketol-isomerase (G6PI), EC 5.3.1.9
   D-Glucose 6-phosphate ⇌ beta-D-glucose 6-phosphate  (cytosol)
   Genes: WP_000789986.1 or BC70_RS01985

3. beta-D-Glucose 6-phosphate ketol-isomerase (G6PI3), EC 5.3.1.9
   beta-D-glucose 6-phosphate ⇌ D-Fructose 6-phosphate  (cytosol)
   Genes: BC70_RS01985 or WP_000789986.1

4. Phosphofructokinase (PFK), EC 2.7.1.11
   ATP + D-Fructose 6-phosphate → ADP + D-Fructose 1,6-bisphosphate + proton  (cytosol)
   Genes: 1005430.3.2112_23.peg or 1005430.3.4669_22.peg

5. Fructose-Bisphosphate Aldolase (FBA), EC 4.1.2.13
   D-Fructose 1,6-bisphosphate ⇌ Dihydroxyacetone phosphate + Glyceraldehyde 3-phosphate  (cytosol)
   Genes: 1005430.3.2643_4.peg or 1005430.3.4125_5.peg or 1005430.3.4937_5.peg

6. Triose-Phosphate Isomerase (TPI), EC 5.3.1.1
   Dihydroxyacetone phosphate ⇌ Glyceraldehyde 3-phosphate  (cytosol)
   Genes: 1005430.3.4672_45.peg

7. Glyceraldehyde-3-Phosphate Dehydrogenase (GAPD), EC 1.2.1.12, 1.2.1.59
   Glyceraldehyde 3-phosphate + Nicotinamide adenine dinucleotide + hydrogenphosphate ⇌ 3-Phospho-D-glyceroyl phosphate + proton + Nicotinamide adenine dinucleotide - reduced  (cytosol)

8. Acylphosphatase (ACYP), EC 3.6.1.7
   3-Phospho-D-glyceroyl phosphate + Water → 3-Phospho-D-glycerate + proton + hydrogenphosphate  (cytosol)
   Genes: BC70_RS18980

9. Phosphoglycerate Kinase (PGK), EC 2.7.2.3
   3-Phospho-D-glycerate + ATP ⇌ 3-Phospho-D-glyceroyl phosphate + ADP  (cytosol)
   Genes: 1005430.3.4936_30.peg

10. Diphosphoglyceromutase (DPGM), EC 5.4.2.4
   3-Phospho-D-glyceroyl phosphate ⇌ 2,3-bisphosphonato-D-glycerate(5-) + proton  (cytosol)
   Genes: BC70_RS12020 or BC70_RS23490

11. Phosphoglycerate Mutase (PGM), EC 5.4.2.1, 5.4.2.11, 5.4.2.12
   D-Glycerate 2-phosphate ⇌ 3-Phospho-D-glycerate  (cytosol)
   Genes: 1005430.3.4254_34.peg or 1005430.3.5129_33.peg or 1005430.3.838_33.peg

12. Fructose-Bisphosphatase (FBP), EC 3.1.3.11
   D-Fructose 1,6-bisphosphate + Water → D-Fructose 6-phosphate + hydrogenphosphate  (cytosol)
   Genes: 1005430.3.4678_10.peg or 1005430.3.4927_10.peg or 1005430.3.4980_8.peg

13. Glucose-6-Phosphate Isomerase (PGI), EC 5.3.1.9
   D-Glucose 6-phosphate ⇌ D-Fructose 6-phosphate  (cytosol)
   Genes: 1005430.3.4753_27.peg

14. phosphoglucomutase (PGMT2), EC 5.4.2.2
   beta D-Glucose 1-phosphate ⇌ beta-D-glucose 6-phosphate  (cytosol)
   Genes: (WP_000775783.1 or BC70_RS15850) or (BC70_RS15850 or WP_000775783.1)

15. Phosphoglucomutase (PGMT), EC 5.4.2.2, 5.4.2.5, 5.4.2.8
   D-Glucose 1-phosphate ⇌ D-Glucose 6-phosphate  (cytosol)
   Genes: BC70_RS20155 or (BC70_RS15850 or WP_000775783.1)

16. Salicin 6 phosphate glucohydrolase (6PHBG2), EC 3.2.1.86
   Water + Salicin 6-phosphate → 2-(Hydroxymethyl)phenol + beta-D-glucose 6-phosphate  (cytosol)
   Genes: BC70_RS08315 or (BC70_RS07375 or WP_000078748.1 or WP_001310226.1 or WP_000110348.1) or (WP_000078748.1 or WP_001310226.1 or WP_000110348.1 or BC70_RS07375)

17. Arbutin 6-phosphate glucohydrolase (AB6PGH), EC 3.2.1.86
   Arbutin 6-phosphate + Water → D-Glucose 6-phosphate + Hydroquinone  (cytosol)
   Genes: BC70_RS07375 or WP_000078748.1 or WP_001310226.1 or WP_000110348.1

18. Arbutin 6-phosphate glucohydrolase (AB6PGH2), EC 3.2.1.86
   Arbutin 6-phosphate + Water → beta-D-glucose 6-phosphate + Hydroquinone  (cytosol)
   Genes: BC70_RS08315 or (BC70_RS07375 or WP_001310226.1 or WP_000078748.1 or WP_000110348.1) or (BC70_RS07375 or WP_000078748.1 or WP_001310226.1 or WP_000110348.1)

19. alpha-D-Hexose 1-phosphate 1,6-phosphomutase (AHPPM)
   alpha-D-Hexose 1-phosphate ⇌ alpha-D-Hexose 6-phosphate  (cytosol)
   Genes: BC70_RS15850 or WP_000775783.1

20. alcohol dehydrogenase (ethanol) (ALCD2x), EC 1.1.1.1, 1.1.1.71
   Ethanol + Nicotinamide adenine dinucleotide ⇌ Acetaldehyde + proton + Nicotinamide adenine dinucleotide - reduced  (cytosol)
   Genes: (BC70_RS21825 or BC70_RS04390 or BC70_RS00810 or BC70_RS16375 or BC70_RS15325) or (BC70_RS21825 or BC70_RS00810 or BC70_RS16375 or BC70_RS04390 or BC70_RS15325)

21. Aldehyde Dehydrogenase (Acetaldehyde, NAD) (ALDD2x), EC 1.2.1.3, 1.2.1.5
   Acetaldehyde + Water + Nicotinamide adenine dinucleotide → Acetate + 2 proton + Nicotinamide adenine dinucleotide - reduced  (cytosol)
   Genes: WP_001301920.1 or WP_000153502.1 or WP_000115947.1 or WP_001075665.1 or WP_000048659.1

22. Acetyl Coenzyme A Synthetase (ACS), EC 6.2.1.1
   Acetate + ATP + Coenzyme A → Acetyl-CoA + AMP + Diphosphate  (cytosol)
   Genes: BC70_RS01720 or WP_001685938.1

23. pyruvate dehydrogenase (dihydrolipoamide) reversible (PDHbr), EC 2.3.1.12
   S-Acetyldihydrolipoamide + Coenzyme A ⇌ Acetyl-CoA + dihydrolipoamide  (cytosol)
   Genes: BC70_RS23010

24. pyruvate dehydrogenase (dihydrolipoamide dehydrogenase) (PDHc), EC 1.8.1.4
   dihydrolipoamide + Nicotinamide adenine dinucleotide → proton + lipoamide + Nicotinamide adenine dinucleotide - reduced  (cytosol)
   Genes: BC70_RS23005 or BC70_RS23005 or BC70_RS21970

25. aldehyde dehydrogenase D glyceraldehyde NAD (ALDD8x)
   D-Glyceraldehyde + Water + Nicotinamide adenine dinucleotide → D-glycerate + 2 proton + Nicotinamide adenine dinucleotide - reduced  (cytosol)
   Genes: WP_000115947.1 or WP_001075665.1 or WP_000048659.1 or WP_001301920.1 or WP_000153502.1

26. 6-phospho-beta-glucosidase (BGLA1), EC 3.2.1.86
   6-Phospho-beta-D-glucosyl-(1,4)-D-glucose + Water → D-Glucose 6-phosphate + D-glucose  (cytosol)
   Genes: (BC70_RS07375 or WP_000078748.1 or WP_001310226.1 or WP_000110348.1) or (WP_000078748.1 or WP_001310226.1 or WP_000110348.1 or BC70_RS07375)

27. aldose 1-epimerase (glucose), reversible (GALM1r), EC 5.1.3.3
   beta D-glucose ⇌ D-glucose  (cytosol)
   Genes: (WP_001167549.1 or BC70_RS19830) or BC70_RS19815

28. Hexokinase (D-Glucose:ATP) (HEX1), EC 2.7.1.1, 2.7.1.2
   ATP + D-glucose → ADP + D-Glucose 6-phosphate + proton  (cytosol)
   Genes: BC70_RS09735 or WP_000170346.1

29. Enolase (ENO), EC 4.2.1.11
   D-Glycerate 2-phosphate ⇌ Water + Phosphoenolpyruvate  (cytosol)
   Genes: 1005430.3.3455_3.peg

30. Pyruvate Kinase (PYK), EC 2.7.1.40
   ADP + proton + Phosphoenolpyruvate → ATP + Pyruvate  (cytosol)
   Genes: 1005430.3.2063_36.peg or 1005430.3.2255_36.peg

31. L-Lactate Dehydrogenase (LDH_L), EC 1.1.1.27
   L-lactate + Nicotinamide adenine dinucleotide ⇌ proton + Nicotinamide adenine dinucleotide - reduced + Pyruvate  (cytosol)
   Genes: BC70_RS04300 or BC70_RS04300

32. phosphoenolpyruvate synthase (PPS), EC 2.7.9.2
   ATP + Water + Pyruvate → AMP + 2 proton + Phosphoenolpyruvate + hydrogenphosphate  (cytosol)
   Genes: BC70_RS14245 or WP_000069325.1

33. fructose-1-phosphate kinase (FRUK), EC 2.7.1.56
   ATP + D-Fructose 1-phosphate → ADP + D-Fructose 1,6-bisphosphate + proton  (cytosol)
   Genes: ((WP_000091263.1 or BC70_RS10990) and unknown gene) or (BC70_RS19825 or WP_000053415.1)

34. Glucose-1-phosphatase, irreversible (G1PPi)
   D-Glucose 1-phosphate + Water → D-glucose + hydrogenphosphate  (cytosol)
   Genes: BC70_RS18700

35. glucose-1-phosphate adenylyltransferase (GLGC), EC 2.7.7.27
   ATP + D-Glucose 1-phosphate + proton → ADP alpha-D-glucoside(2-) + Diphosphate  (cytosol)
   Genes: unknown gene and (WP_000253975.1 or BC70_RS05250)

36. ATPD-glucose 6-phosphotransferase (HEXb), EC 2.7.1.1
   ATP + beta D-glucose → ADP + beta-D-glucose 6-phosphate + proton  (cytosol)
   Genes: BC70_RS09735 or WP_000170346.1

37. 3-Phospho-D-erythronate hydro-lyase (PEHL)
   3-Phospho-D-erythronate ⇌ Water + Phosphoenol-4-deoxy-3-tetrulosonate  (cytosol)
   Genes: WP_001255621.1 or BC70_RS10540

38. Phosphofructokinase (PFK_2), EC 2.7.1.11
   ATP + D-Tagatose 6-phosphate → ADP + proton + D-Tagatose 1,6-biphosphate  (cytosol)
   Genes: ((WP_000091263.1 or BC70_RS10990) and unknown gene) or BC70_RS02370 or (BC70_RS19825 or WP_000053415.1)